Vitamin B2 metabolism in Helicobacter pylori GAMchJs124i
Subsystem of AGORA2 Helicobacter pylori GAMchJs124i, a genome-scale metabolic model of Helicobacter pylori GAMchJs124i, version 2.01. It holds 12 reactions and 11 genes.
Reactions are grouped by the subsystem they have in other AGORA2 strains.

1. 3,4-Dihydroxy-2-butanone-4-phosphate synthase, EC 4.1.99.12
   D-ribulose 5-phosphate(2-) => 3,4-dihydroxy-2-butanone 4-phosphate + Formate + H+  (cytoplasm)
   Genes: 1159062.3.106_6.peg

2. riboflavin synthase, EC 2.5.1.9
   4-(1-D-Ribitylamino)-5-aminouracil + 3,4-dihydroxy-2-butanone 4-phosphate => 6,7-Dimethyl-8-(1-D-ribityl)lumazine + 2 H2O + phosphate  (cytoplasm)
   Genes: 1159062.3.397_8.peg

3. riboflavin synthase, EC 2.5.1.9
   2 6,7-Dimethyl-8-(1-D-ribityl)lumazine => 4-(1-D-Ribitylamino)-5-aminouracil + Riboflavin  (cytoplasm)
   Genes: 1159062.3.414_10.peg

4. Riboflavin Kinase, EC 2.7.1.26
   ATP + Riboflavin => ADP + FMN + H+  (cytoplasm)
   Genes: 1159062.3.898_17_19.peg

5. FMN Adenylyltransferase, EC 2.7.7.2
   ATP + FMN + H+ => FAD + Diphosphate  (cytoplasm)
   Genes: 1159062.3.898_17_19.peg

6. diaminohydroxyphosphoribosylaminopryrimidine deaminase (25drapp), EC 3.5.4.26
   2,5-Diamino-6-(ribosylamino)-4-(3H)-pyrimidinone 5-phosphate + H2O + H+ => 5-Amino-6-(5-phosphoribosylamino)uracil + Ammonium  (cytoplasm)
   Genes: 1159062.3.508_2_5.peg

7. 5-amino-6-(5-phosphoribosylamino)uracil reductase, EC 1.1.1.193
   5-Amino-6-(5-phosphoribosylamino)uracil + H+ + NADPH => 5-Amino-6-(5-phosphoribitylamino)uracil + NADP+  (cytoplasm)
   Genes: 1159062.3.508_2_5.peg

8. Ferroxidase, EC 1.16.3.1
   4 Fe2+ + 4 H+ + O2 => 4 Fe3+ + 2 H2O  (cytoplasm)
   Genes: HMPREF1434_RS05530

9. GTP cyclohydrolase II, EC 3.5.4.25
   GTP + 3 H2O => 2,5-Diamino-6-hydroxy-4-(5-phosphoribosylamino)-pyrimidine + Formate + 2 H+ + Diphosphate  (cytoplasm)
   Genes: 1159062.3."106_6.peg or 1159062.3.109".peg

10. diaminohydroxyphosphoribosylaminopyrimidine deaminase, EC 3.5.4.26
   2,5-Diamino-6-hydroxy-4-(5-phosphoribosylamino)-pyrimidine + H2O + H+ => 5-Amino-6-(5-phosphoribosylamino)uracil + Ammonium  (cytoplasm)
   Genes: HMPREF1434_RS07505 and HMPREF1434_RS07505

11. GTP diphosphokinase, EC 2.7.6.5
   ATP + GTP => AMP + Guanosine 3-diphosphate 5-triphosphate + H+  (cytoplasm)
   Genes: HMPREF1434_RS05065

12. 5-Nucleotidase (dTMP), EC 3.1.3.35, 3.1.3.5, 3.1.3.89
   H2O + NMN => phosphate + N-Ribosylnicotinamide  (cytoplasm)
   Genes: WP_002208121.1